One subsystem of AGORA2 Escherichia coli 3 3884, a genome-scale metabolic model of Escherichia coli 3 3884, version 2.01: 12 reactions and 18 genes.

- L-alanine <-> D-alanine in the cytosol. Alanine Racemase (EC 5.1.1.1), encoded by 869689.4.1326.peg or 869689.4.4725.peg.
- 2 D-alanine + ATP -> ADP + D-Alanyl-D-alanine + H+ + phosphate in the cytosol. D-alanine--D-alanine ligase (EC 6.3.2.4), no gene assigned.
- D-alanine + FAD + H2O -> FADH2 + Ammonium + Pyruvate in the cytosol. D-Amino acid dehydrogenase (EC 1.4.99.1), encoded by WP_001266908.1 or EC33884_RS06795.
- N-acetyl-L-aspartate(2-) + H2O -> Acetate + L-aspartate in the cytosol. N-Acetyl-L-Aspartate Amidohydrolase (EC 3.5.1.15), encoded by EC33884_RS03290.
- L-aspartate + ATP + L-citrulline -> AMP + N(omega)-(L-Arginino)succinate + H+ + Diphosphate in the cytosol. Argininosuccinate Synthase (EC 6.3.4.5), encoded by 869689.4.2764_23.peg.
- N(omega)-(L-Arginino)succinate <-> L-arginine + Fumarate in the cytosol. Argininosuccinate Lyase (EC 4.3.2.1), encoded by 869689.4.1365_25.peg or 869689.4.4820_26.peg.
- L-aspartate + ATP + L-glutamine + H2O -> AMP + L-asparagine + L-glutamate + H+ + Diphosphate in the cytosol. Asparagine Synthase (Glutamine-Hydrolysing) (EC 6.3.5.4), encoded by 869689.4.1902_11.peg.
- L-aspartate + ATP + Ammonium <-> ADP + L-asparagine + H+ + phosphate in the cytosol. L Aspartate ammonia ligase ADP forming, encoded by EC33884_RS13015.
- L-asparagine + H2O -> L-aspartate + Ammonium in the cytosol. L-Asparagine Amidohydrolase / Cyanoamino Acid Metabolism / Nitrogen Metabolism Ec:3.5.1.1 Ec:3.5.1.38, encoded by 869689.4.2472_15.peg or 869689.4.640_16.peg.
- L-aspartate + ATP + Ammonium -> AMP + L-asparagine + H+ + Diphosphate in the cytosol. asparagine synthetase (EC 6.3.1.1), encoded by 869689.4.5034.peg.
- L-aspartate -> Fumarate + Ammonium in the cytosol. L-aspartase (EC 4.3.1.1), encoded by WP_000069437.1 or EC33884_RS23820.
- 2-Oxoglutarate + L-aspartate <-> L-glutamate + Oxaloacetate in the cytosol. Aspartate Transaminase (EC 2.6.1.1), encoded by 869689.4.1034.peg or 869689.4.1646.peg or 869689.4.4450.peg.

Genes: 869689.4.1326.peg, 869689.4.4725.peg, 869689.4.1365_25.peg, 869689.4.4820_26.peg, 869689.4.2764_23.peg, 869689.4.1902_11.peg, 869689.4.5034.peg, EC33884_RS13015, WP_000069437.1, EC33884_RS23820, 869689.4.1034.peg, 869689.4.1646.peg, 869689.4.4450.peg, WP_001266908.1, EC33884_RS06795, EC33884_RS03290, 869689.4.2472_15.peg, 869689.4.640_16.peg

Subsystem: Alanine and aspartate metabolism